Alanine and aspartate metabolism in Ruminococcaceae nov ERR2221184
Subsystem of AGORA2 Ruminococcaceae nov ERR2221184, a genome-scale metabolic model of Ruminococcaceae nov ERR2221184, version 2.01. It holds 7 reactions and 7 genes.

1. Alanine Racemase (ALAR), EC 5.1.1.1
   L-alanine <-> D-alanine  (cytosol)
   Genes: ERR2221184.contigs.RAST.CDS.698

2. D-alanine--D-alanine ligase (EC 6.3.2.4) (ALAALA)
   2 D-alanine + ATP -> ADP + D-Alanyl-D-alanine + proton + hydrogenphosphate  (cytosol)

3. Argininosuccinate Synthase (ARGSS), EC 6.3.4.5
   L-aspartate + ATP + L-citrulline -> AMP + N(omega)-(L-Arginino)succinate + proton + Diphosphate  (cytosol)
   Genes: ERR2221184.contigs.RAST.CDS.1478

4. Argininosuccinate Lyase (ARGSL), EC 4.3.2.1
   N(omega)-(L-Arginino)succinate <-> L-arginine + Fumarate  (cytosol)
   Genes: ERR2221184.contigs.RAST.CDS.1480

5. Asparagine Synthase (Glutamine-Hydrolysing) (ASNS1), EC 6.3.5.4
   L-aspartate + ATP + L-glutamine + Water -> AMP + L-asparagine + L-glutamate + proton + Diphosphate  (cytosol)
   Genes: ERR2221184.contigs.RAST.CDS.1548

6. Aspartate Transaminase (ASPTA), EC 2.6.1.1
   2-Oxoglutarate + L-aspartate <-> L-glutamate + Oxaloacetate  (cytosol)
   Genes: ERR2221184.contigs.RAST.CDS.3122 or ERR2221184.contigs.RAST.CDS.702

7. asparagine synthetase (ASNS2), EC 6.3.1.1
   L-aspartate + ATP + Ammonium -> AMP + L-asparagine + proton + Diphosphate  (cytosol)
   Genes: ERR2221184.contigs.RAST.CDS.3054